Inositol phosphate metabolism in Clostridium tetani E88
Subsystem of Clostridium tetani E88 (ModelSEED/ProjectNotebooks), a genome-scale metabolic model of Clostridium tetani E88. It holds 4 reactions and 4 genes.
The model file names no subsystems; reactions are grouped by the subsystem or pathway that their identifiers have in BiGG, VMH, KEGG or MetaCyc, so a group may be only a fragment of its pathway.

1. 2,4,6/3,5-Pentahydroxycyclohexanone hydro-lyase (rxn02007), EC 4.2.1.44
   2-Inosose => H2O + DKDI  (cytosol)
   Genes: peg_420

2. rxn12147, EC 3.7.1.-, 3.7.1.22
   H2O + DKDI => H+ + 5-Deoxy glucuronic acid  (cytosol)
   Genes: peg_418

3. rxn12146, EC 5.3.1.-
   5-Deoxy glucuronic acid <=> DKH  (cytosol)
   Genes: peg_417

4. 5-Dehydro-2-deoxy-D-glyconate-6-phosphate (rxn01176), EC 4.1.2.29
   DKHP <=> 3-Oxopropanoate + Glycerone-phosphate  (cytosol)
   Genes: peg_415